Purine and Pyrimidine Biosynthesis in Bacillus pseudofirmus OF4
Subsystem of EMBL GEMs Bacillus pseudofirmus OF4, a genome-scale metabolic model of Bacillus pseudofirmus OF4. It holds 19 reactions and 21 genes.
The model file names no subsystems; reactions are grouped by the subsystem or pathway that their identifiers have in BiGG, VMH, KEGG or MetaCyc, so a group may be only a fragment of its pathway.

- L-Aspartate + Carbamoyl phosphate -> N-Carbamoyl-L-aspartate + H+ + Phosphate in the cytosol. Aspartate carbamoyltransferase (EC 2.1.3.2), encoded by WP_012959462.1.
- (S)-Dihydroorotate + H2O <-> N-Carbamoyl-L-aspartate + H+ in the cytosol. Dihydroorotase (EC 3.5.2.3), encoded by WP_012959461.1.
- ATP + L-Glutamine + H2O + UTP -> ADP + CTP + L-Glutamate + 2 H+ + Phosphate in the cytosol. CTP synthase (glutamine) (EC 6.3.4.2), encoded by WP_012960736.1.
- (S)-Dihydroorotate + O2 -> Hydrogen peroxide + Orotate in the cytosol. Dihydoorotic acid dehydrogenase  irreversible (EC 1.3.99.11), encoded by WP_012959457.1 and WP_012959458.1.
- Orotidine 5'-phosphate + Diphosphate <-> Orotate + 5-Phospho-alpha-D-ribose 1-diphosphate in the cytosol. Orotate phosphoribosyltransferase (EC 2.4.2.10), encoded by WP_012959455.1.
- L-Glutamine + H2O + 5-Phospho-alpha-D-ribose 1-diphosphate -> L-Glutamate + Diphosphate + 5-Phospho-beta-D-ribosylamine in the cytosol. Glutamine phosphoribosyldiphosphate amidotransferase (EC 2.4.2.14), encoded by WP_012957357.1.
- ATP + Glycine + 5-Phospho-beta-D-ribosylamine <-> ADP + N1-(5-Phospho-D-ribosyl)glycinamide + H+ + Phosphate in the cytosol. Phosphoribosylglycinamide synthase (EC 6.3.4.13), encoded by WP_012957361.1.
- 10-Formyltetrahydrofolate + N1-(5-Phospho-D-ribosyl)glycinamide <-> N2-Formyl-N1-(5-phospho-D-ribosyl)glycinamide + H+ + 5,6,7,8-Tetrahydrofolate in the cytosol. Phosphoribosylglycinamide formyltransferase (EC 2.1.2.2), encoded by WP_012957359.1.
- 10-Formyltetrahydrofolate + 5-Amino-1-(5-Phospho-D-ribosyl)imidazole-4-carboxamide <-> 5-Formamido-1-(5-phospho-D-ribosyl)imidazole-4-carboxamide + 5,6,7,8-Tetrahydrofolate in the cytosol. Phosphoribosylaminoimidazolecarboxamide formyltransferase (EC 2.1.2.3), encoded by WP_012957360.1.
- ATP + Formate + N1-(5-Phospho-D-ribosyl)glycinamide -> ADP + N2-Formyl-N1-(5-phospho-D-ribosyl)glycinamide + H+ + Phosphate in the cytosol. GAR transformylase-T (EC 2.1.2.-), encoded by WP_012959083.1.
- H+ + Orotidine 5'-phosphate -> CO2 + UMP in the cytosol. Orotidine-5'-phosphate decarboxylase (EC 4.1.1.23), encoded by WP_012959456.1.
- 5-amino-1-(5-phospho-D-ribosyl)imidazole-4-carboxylate + L-Aspartate + ATP -> (S)-2-[5-Amino-1-(5-phospho-D-ribosyl)imidazole-4-carboxamido]succinate + ADP + H+ + Phosphate in the cytosol. Phosphoribosylaminoimidazolesuccinocarboxamide synthase (EC 6.3.2.6), encoded by WP_012957353.1.
- (S)-2-[5-Amino-1-(5-phospho-D-ribosyl)imidazole-4-carboxamido]succinate <-> 5-Amino-1-(5-Phospho-D-ribosyl)imidazole-4-carboxamide + Fumarate in the cytosol. Adenylosuccinate lyase (EC 4.3.2.2), encoded by WP_012957352.1.
- N6-(1,2-Dicarboxyethyl)-AMP <-> AMP + Fumarate in the cytosol. Adenylsuccinate lyase (EC 4.3.2.2), encoded by WP_012957352.1.
- L-Aspartate + GTP + IMP -> N6-(1,2-Dicarboxyethyl)-AMP + GDP + 2 H+ + Phosphate in the cytosol. Adenylosuccinate synthase (EC 6.3.4.4), encoded by WP_012960896.1.
- DATP + GMP <-> DADP + GDP in the cytosol. Guanylate kinase  GMPdATP (EC 2.7.4.8), encoded by WP_012959444.1.
- GMP + 2 H+ + NADPH -> IMP + NADP+ + Ammonium in the cytosol. GMP reductase (EC 1.7.1.7), encoded by WP_012957908.1.
- H2O + IMP + NAD+ -> H+ + NADH + Xanthosine 5'-phosphate in the cytosol. IMP dehydrogenase (EC 1.1.1.205), encoded by WP_012957027.1 or WP_012960219.1 or WP_012960688.1.
- ATP + L-Glutamine + H2O + Xanthosine 5'-phosphate -> AMP + L-Glutamate + GMP + 2 H+ + Diphosphate in the cytosol. GMP synthase (EC 6.3.5.2), encoded by WP_012957340.1.

Genes: WP_012957352.1, WP_012960896.1, WP_012957360.1, WP_012959462.1, WP_012960736.1, WP_012959457.1, WP_012959458.1, WP_012959461.1, WP_012957359.1, WP_012959083.1, WP_012959444.1, WP_012957357.1, WP_012957908.1, WP_012957340.1, WP_012957027.1, WP_012960219.1, WP_012960688.1, WP_012959456.1, WP_012959455.1, WP_012957361.1, WP_012957353.1